ModelinRefCondition_sqdg160_c (bgoli/cbmpy-dev): tRNA charging
Organism: an organism or community that the file does not name
19 reactions.
The model file names no subsystems; reactions are grouped by the subsystem or pathway that their identifiers have in BiGG, VMH, KEGG or MetaCyc, so a group may be only a fragment of its pathway.

- ATP + L-Serine + tRNA(Ser) => Diphosphate + AMP + L-Seryl-tRNA(Ser) in the cytosol. Seryl-tRNA synthetase (EC 6.1.1.11), no gene assigned.
- ATP + L-Threonine + tRNA(Thr) => Diphosphate + AMP + L-Threonyl-tRNA(Thr) in the cytosol. Threonyl-tRNA synthetase (EC 6.1.1.3), no gene assigned.
- ATP + L-Proline + tRNA(Pro) => Diphosphate + AMP + L-Prolyl-tRNA(Pro) in the cytosol. Prolyl-tRNA synthetase (EC 6.1.1.15), no gene assigned.
- ATP + L-Tryptophan + tRNA(Trp) => Diphosphate + AMP + L-Tryptophanyl-tRNA(Trp) in the cytosol. Tryptophanyl-tRNA synthetase (EC 6.1.1.2), no gene assigned.
- ATP + L-Aspartate + tRNA(Asp) => Diphosphate + AMP + L-Aspartyl-tRNA(Asp) in the cytosol. Aspartyl-tRNA synthetase (EC 6.1.1.12, 6.1.1.23), no gene assigned.
- ATP + L-Alanine + tRNA(Ala) => Diphosphate + AMP + L-Alanyl-tRNA(Ala) in the cytosol. Alanyl-tRNA synthetase (EC 6.1.1.7), no gene assigned.
- ATP + L-Asparagine + tRNA(Asn) => Diphosphate + AMP + L-Asparaginyl-tRNA(Asn) in the cytosol. Asparaginyl-tRNA synthetase (EC 6.1.1.22), no gene assigned.
- ATP + L-Arginine + tRNA(Arg) => Diphosphate + AMP + L-Arginyl-tRNA(Arg) in the cytosol. Arginyl-tRNA synthetase (EC 6.1.1.19), no gene assigned.
- ATP + L-Lysine + tRNA(Lys) => Diphosphate + AMP + L-Lysine-tRNA (Lys) in the cytosol. Lysyl-tRNA synthetase (EC 6.1.1.6), no gene assigned.
- ATP + L-Isoleucine + tRNA(Ile) => Diphosphate + AMP + L-Isoleucyl-tRNA(Ile) in the cytosol. Isoleucyl-tRNA synthetase (EC 6.1.1.5), no gene assigned.
- ATP + L-Leucine + tRNA(Leu) => Diphosphate + AMP + L-Leucyl-tRNA(Leu) in the cytosol. Leucyl-tRNA synthetase (EC 6.1.1.4), no gene assigned.
- ATP + Glycine + tRNA(Gly) => Diphosphate + AMP + Glycyl-tRNA(Gly) in the cytosol. Glycyl-tRNA synthetase (EC 6.1.1.14), no gene assigned.
- ATP + L-Histidine + tRNA(His) => Diphosphate + AMP + L-Histidyl-tRNA(His) in the cytosol. Histidyl-tRNA synthetase (EC 6.1.1.21), no gene assigned.
- ATP + L-Cysteine + tRNA(Cys) => Diphosphate + AMP + L-Cysteinyl-tRNA(Cys) in the cytosol. Cysteinyl-tRNA synthetase (EC 6.1.1.15, 6.1.1.16), no gene assigned.
- ATP + L-Methionine + tRNA(Met) => Diphosphate + AMP + L-Methionyl-tRNA (Met) in the cytosol. Methionyl-tRNA synthetase (EC 6.1.1.10), no gene assigned.
- 10-Formyltetrahydrofolate + L-Methionyl-tRNA (Met) => H+ + 5,6,7,8-Tetrahydrofolate + N-Formylmethionyl-tRNA in the cytosol. Methionyl-tRNA formyltransferase (EC 2.1.2.9), no gene assigned.
- ATP + L-Tyrosine + tRNA(Tyr) => Diphosphate + AMP + L-Tyrosyl-tRNA(Tyr) in the cytosol. tyrosyl-tRNA synthetase (EC 6.1.1.1), no gene assigned.
- ATP + L-Valine + tRNA(Val) => Diphosphate + AMP + L-Valyl-tRNA(Val) in the cytosol. Valyl-tRNA synthetase (EC 6.1.1.9), no gene assigned.
- ATP + L-Phenylalanine + tRNA(Phe) <=> Diphosphate + AMP + L-Phenylalanyl-tRNA(Phe) in the cytosol. Phenylalanyl-tRNA synthetase (EC 6.1.1.20), no gene assigned.